219334.4 (emmamglass/ProbioticsAndWomensHealth): Pentose phosphate pathway
Organism: Lacticaseibacillus casei DSM 20011 = JCM 1134 = ATCC 393
22 reactions and 27 genes.
The model file names no subsystems; reactions are grouped by the subsystem or pathway that their identifiers have in BiGG, VMH, KEGG or MetaCyc, so a group may be only a fragment of its pathway.
Identifiers like lcs:LCBD_0853 are KEGG genes, often of other species, which seem to stand in for this genome's matching genes.

- NADP + beta-D-Glucose 6-phosphate ⇌ 6-phospho-D-glucono-1-5-lactone + NADPH + H+ in the cytosol. 6-phosphoglucose dehydrogenase (EC 1.1.1.49), encoded by lcs:LCBD_0853.
- H2O + 6-phospho-D-glucono-1-5-lactone ⇌ H+ + 6-Phospho-D-gluconate in the cytosol. 6-Phosphogluconolactonase (EC 3.1.1.31), encoded by lro:LOCK900_0833.
- 6-Phospho-D-gluconate + NADP ⇌ D-Ribulose5-phosphate + NADPH + CO2 in the cytosol. Phosphogluconate Dehydrogenase (Decarboxylating) (EC 1.1.1.351, 1.1.1.44), encoded by snu:SPNA45_01674 or lra:LRHK_276 or lpap:LBPC_1602.
- ribose-5-phosphate ⇌ D-Ribulose5-phosphate in the cytosol. 5-phosphoribose isomerase (EC 5.3.1.6), encoded by lca:LSEI_2675.
- Formaldehyde + D-Ribulose5-phosphate ⇌ D-arabino-6-Phospho-hex-3-ulose in the cytosol. D-Arabino-Hex-3-Ulose-6-Phosphate Formaldehyde-Lyase (D-Ribulose-5-Phosphate-Forming) (EC 4.1.2.43), encoded by eav:EH197_17130.
- D-arabino-6-Phospho-hex-3-ulose ⇌ 6-O-phosphonato-beta-D-fructofuranose in the cytosol. D-Arabino-Hex-3-Ulose-6-Phosphate Isomerase (EC 5.3.1.27), encoded by pce:PECL_1749.
- D-Xylulose5-phosphate + D-Erythrose4-phosphate ⇌ Glyceraldehyde3-phosphate + 6-O-phosphonato-beta-D-fructofuranose in the cytosol. D-Fructose 6-phosphate:D-glyceraldehyde-3-phosphate glycolaldehyde transferase (EC 2.2.1.1), encoded by apv:Apar_0129.
- deoxyribose-5-phosphate ⇌ Acetaldehyde + Glyceraldehyde3-phosphate in the cytosol. 2-Deoxy-D-Ribose-5-Phosphate Acetaldehyde-Lyase (D-Glyceraldehyde-3-Phosphate-Forming) (EC 4.1.2.4), encoded by lrc:LOCK908_0311 or top:TOPB45_1464.
- 2-Keto-3-deoxy-6-phosphogluconate ⇌ Pyruvate + Glyceraldehyde3-phosphate in the cytosol. 2-Dehydro-3-Deoxy-D-Gluconate-6-Phosphate D-Glyceraldehyde-3-Phosphate-Lyase (EC 4.1.2.-, 4.1.2.14), encoded by lrh:LGG_02668.
- Sedoheptulose7-phosphate + Glyceraldehyde3-phosphate ⇌ D-fructose-6-phosphate + D-Erythrose4-phosphate in the cytosol. Transaldolase (EC 2.2.1.2), encoded by cpat:CLPA_c08110.
- D-Xylulose5-phosphate + alpha-D-Ribose 5-phosphate ⇌ Glyceraldehyde3-phosphate + Sedoheptulose7-phosphate in the cytosol. Transketolase (EC 2.2.1.1), encoded by apv:Apar_0129.
- D-Ribulose5-phosphate ⇌ D-Xylulose5-phosphate in the cytosol. Erythrose-4-Phosphate Epimerase (EC 5.1.3.1), encoded by lrh:LGG_01665 or cml:BN424_1535.
- GLCN + ATP ⇌ ADP + H+ + 6-Phospho-D-gluconate in the cytosol. Gluconokinase (EC 2.7.1.12), encoded by lro:LOCK900_0260.
- Ribose 1-phosphate ⇌ alpha-D-Ribose 5-phosphate in the cytosol. Phosphoglucomutase (EC 5.4.2.2, 5.4.2.7), encoded by lro:LOCK900_0880 or lro:LOCK900_0298 or salx:SALLE_v1c03860.
- deoxyribose-1-phosphate ⇌ deoxyribose-5-phosphate in the cytosol. 2-Deoxy-D-ribose 1-phosphate 1,5-phosphomutase (EC 5.4.2.7), encoded by lro:LOCK900_0298.
- ADP + H+ + deoxyribose-5-phosphate ⇌ Thyminose + ATP in the cytosol. Deoxyribokinase (EC 2.7.1.15), encoded by phau:PH4a_17015 or mbj:KQ51_01759.
- D-Ribose + ATP ⇌ ADP + H+ + ribose-5-phosphate in the cytosol. Ribokinase (EC 2.7.1.15), encoded by phau:PH4a_17015 or mbj:KQ51_01759.
- ribose-5-phosphate + ATP ⇌ AMP + H+ + PRPP in the cytosol. 5-phosphoribose pyrophosphorylase (EC 2.7.6.1), encoded by lrh:LGG_02906 or lca:LSEI_2584.
- 2-keto-3-deoxygluconate + ATP ⇌ 2-Dehydro-3-deoxy-D-galactonate 6-phosphate + ADP + H+ in the cytosol. ATP:2-dehydro-3-deoxy-D-gluconate 6-phosphotransferase (EC 2.7.1.45), encoded by esg:EsVE80_07400 or pse:NH8B_4087.
- NADP + beta-D-Glucose ⇌ Gluconolactone + NADPH + H+ in the cytosol. beta-D-Glucose:NADP+ 1-oxoreductase (EC 1.1.1.119, 1.1.1.47), encoded by boj:CBF45_02215.
- NAD + beta-D-Glucose ⇌ NADH + H+ + Gluconolactone in the cytosol. beta-D-Glucose:NAD+ 1-oxoreductase (EC 1.1.1.118, 1.1.1.47), encoded by boj:CBF45_02215.
- ATP + Glycerate ⇌ ADP + H+ + 2-Phospho-D-glycerate in the cytosol. ATP:(R)-glycerate 2-phosphotransferase (EC 2.7.1.-, 2.7.1.165, 2.7.1.31), encoded by caer:CSV91_07250.

Genes: lcs:LCBD_0853, lrc:LOCK908_0311, top:TOPB45_1464, lrh:LGG_02668, lro:LOCK900_0880, lro:LOCK900_0298, salx:SALLE_v1c03860, lrh:LGG_02906, lca:LSEI_2584, phau:PH4a_17015, mbj:KQ51_01759, snu:SPNA45_01674, lra:LRHK_276, lpap:LBPC_1602, pce:PECL_1749, esg:EsVE80_07400, pse:NH8B_4087, cpat:CLPA_c08110, boj:CBF45_02215, lca:LSEI_2675, caer:CSV91_07250, eav:EH197_17130, lro:LOCK900_0833, lro:LOCK900_0260, lrh:LGG_01665, cml:BN424_1535, apv:Apar_0129